One subsystem of Lactobacillus coleohominis DSM 14060 (Tjmoutinho/Lactobacillus), a genome-scale metabolic model of Limosilactobacillus coleohominis DSM 14060: 13 reactions and 18 genes.
The model file names no subsystems; reactions are grouped by the subsystem or pathway that their identifiers have in BiGG, VMH, KEGG or MetaCyc, so a group may be only a fragment of its pathway.

reaction | equation | compartment | EC | gene rule | PMID
UTP:D-Tagatose 6-phosphate 1-phosphotransferase | UTP + D-Tagatose 6-phosphate <=> UDP + H+ + D-Tagatose 1,6-biphosphate | cytosol | 2.7.1.11 | 887896_._3_._peg_._1448 or 887896_._3_._peg_._1449 or 887896_._3_._peg_._202 or 887896_._3_._peg_._203 or 887896_._3_._peg_._204 or 887896_._3_._peg_._2476 | -
CTP:D-Tagatose 6-phosphate 1-phosphotransferase | CTP + D-Tagatose 6-phosphate <=> H+ + CDP + D-Tagatose 1,6-biphosphate | cytosol | 2.7.1.11 | 887896_._3_._peg_._1448 or 887896_._3_._peg_._1449 or 887896_._3_._peg_._202 or 887896_._3_._peg_._203 or 887896_._3_._peg_._204 or 887896_._3_._peg_._2476 | -
ATP:D-tagatose-6-phosphate 1-phosphotransferase | ATP + D-Tagatose 6-phosphate <=> ADP + H+ + D-Tagatose 1,6-biphosphate | cytosol | 2.7.1.11, 2.7.1.144, 2.7.1.56 | (887896_._3_._peg_._1448 or 887896_._3_._peg_._1449 or 887896_._3_._peg_._202 or 887896_._3_._peg_._203 or 887896_._3_._peg_._204 or 887896_._3_._peg_._2476) or (887896_._3_._peg_._1064 or 887896_._3_._peg_._1396) | -
ITP:D-Tagatose 6-phosphate 1-phosphotransferase | ITP + D-Tagatose 6-phosphate <=> H+ + IDP + D-Tagatose 1,6-biphosphate | cytosol | 2.7.1.11 | 887896_._3_._peg_._1448 or 887896_._3_._peg_._1449 or 887896_._3_._peg_._202 or 887896_._3_._peg_._203 or 887896_._3_._peg_._204 or 887896_._3_._peg_._2476 | -
UDPglucose 4-epimerase | UDP-glucose <=> UDP-galactose | cytosol | 5.1.3.2 | 887896_._3_._peg_._1331 or 887896_._3_._peg_._2606 | -
UDP-D-galactopyranose furanomutase | UDP-galactose <=> UDP-D-galacto-1,4-furanose | cytosol | 5.4.99.9 | 887896_._3_._peg_._581 | -
UTP:alpha-D-galactose-1-phosphate uridylyltransferase | UTP + D-Galactose 1-phosphate <=> PPi + UDP-galactose | cytosol | 2.7.7.10 | 887896_._3_._peg_._1395 or 887896_._3_._peg_._2296 | -
a-galactosidase (stachyose) | H2O + Stachyose => Galactose + Melitose | cytosol | 3.2.1.22 | 887896_._3_._peg_._1029 or 887896_._3_._peg_._2655 or 887896_._3_._peg_._2736 or 887896_._3_._peg_._2740 | -
melibiose galactohydrolase | H2O + Melibiose <=> D-Glucose + Galactose | cytosol | 3.2.1.22 | 887896_._3_._peg_._1029 or 887896_._3_._peg_._2655 or 887896_._3_._peg_._2736 or 887896_._3_._peg_._2740 | -
ATP:D-galactose 1-phosphotransferase | ATP + Galactose <=> ADP + H+ + D-Galactose 1-phosphate | cytosol | 2.7.1.6 | 887896_._3_._peg_._1064 or 887896_._3_._peg_._1396 | -
Raffinose galactohydrolase | H2O + Melitose => Sucrose + Galactose | cytosol | 3.2.1.22 | 887896_._3_._peg_._1029 or 887896_._3_._peg_._2655 or 887896_._3_._peg_._2736 or 887896_._3_._peg_._2740 | -
2-dehydro-3-deoxy-D-galactonate-6-phosphate D-glyceraldehyde-3-phosphate-lyase (pyruvate-forming) | 2-Dehydro-3-deoxy-D-galactonate 6-phosphate <=> Pyruvate + Glyceraldehyde3-phosphate | cytosol | 4.1.2.21, 4.1.2.55 | 887896_._3_._peg_._97 | -
rxn03838 | H2O + Manninotriose => Galactose + Melibiose | cytosol | 3.2.1.22 | 887896_._3_._peg_._1029 or 887896_._3_._peg_._2655 or 887896_._3_._peg_._2736 or 887896_._3_._peg_._2740 | -

Subsystem: Galactose metabolism